One subsystem of 1386087.3 (emmamglass/PATHGENN), a genome-scale metabolic model of Neisseria meningitidis LNP21362: 18 reactions and 20 genes.
The model file names no subsystems; reactions are grouped by the subsystem or pathway that their identifiers have in BiGG, VMH, KEGG or MetaCyc, so a group may be only a fragment of its pathway.
Identifiers like nme:NMB1353 are KEGG genes, often of other species, which seem to stand in for this genome's matching genes.

reaction | equation | compartment | EC | gene rule | PMID
Succinate-Semialdehyde Dehydrogenase (Nad(P)+) | 4-Oxobutanoate + H2O + NADP <=> NADPH + Succinate + 2 H+ | cytosol | 1.2.1.16, 1.2.1.79 | nme:NMB1353 or nme:NMB1488 | -
Succinate-semialdehyde dehydrogenase | H2O + NAD + 4-Oxobutanoate <=> NADH + Succinate + 2 H+ | cytosol | 1.2.1.16, 1.2.1.24 | nme:NMB1353 or nme:NMB1488 | -
(S)-1-Pyrroline-5-Carboxylate:Nadp+ Oxidoreductase | 2 H2O + NADP + 1-Pyrroline-5-carboxylate <=> NADPH + L-Glutamate + H+ | cytosol | 1.5.1.12 | nme:NMB0401 | -
Glucosamine--Fructose-6-Phosphate Aminotransferase (Isomerizing) | L-Glutamine + D-fructose-6-phosphate <=> L-Glutamate + D-Glucosamine phosphate | cytosol | 2.6.1.16 | nme:NMB0031 or red:roselon_00100 | -
Glutamate Dehydrogenase 2 | H2O + NADP + L-Glutamate <=> NADPH + NH3 + 2-Oxoglutarate + H+ | cytosol | 1.4.1.3, 1.4.1.4 | nme:NMB1710 | -
2-oxoglutarate-glutamate aminotransferase | 2-Oxoglutarate + L-Aspartate <=> L-Glutamate + Oxaloacetate | cytosol | 2.6.1.1 | pmut:DPM13_18890 or nme:NMB0540 | -
Glutamate-Ammonia Ligase | ATP + NH3 + L-Glutamate => ADP + Phosphate + L-Glutamine + H+ | cytosol | 6.3.1.2 | nme:NMB0359 | -
GLUN | H2O + L-Glutamine => NH3 + L-Glutamate | cytosol | 3.5.1.2, 3.5.1.38, 6.3.5.4 | nmm:NMBM01240149_0332 or nmp:NMBB_2113 or haxi:HAALTHF_04080n | -
1-Pyrroline-5-Carboxylate Dehydrogenase | 2 H2O + NAD + 1-Pyrroline-5-carboxylate <=> NADH + L-Glutamate + H+ | cytosol | 1.5.1.12 | nme:NMB0401 | -
ALT | 2-Oxoglutarate + L-Alanine <=> Pyruvate + L-Glutamate | cytosol | 2.6.1.2 | nme:NMB1473 | -
L-Glutamate:NAD+ oxidoreductase (deaminating) | H2O + NAD + L-Glutamate <=> NADH + NH3 + 2-Oxoglutarate + H+ | cytosol | 1.4.1.2, 1.4.1.3, 1.4.1.4 | nme:NMB1476 | -
2-Oxoglutaramate amidohydrolase | 2-Oxoglutaramate + H2O <=> NH3 + 2-Oxoglutarate | cytosol | 3.5.1.-, 3.5.1.111, 3.5.1.3 | hgn:E6W36_08880 | -
2-Oxosuccinamate amidohydrolase | 2-Oxosuccinamate + H2O <=> NH3 + Oxaloacetate | cytosol | 3.5.1.-, 3.5.1.3 | hgn:E6W36_08880 | -
ASNN | L-Asparagine + H2O => NH3 + L-Aspartate | cytosol | 3.5.1.1, 3.5.1.38 | nmh:NMBH4476_0533 | -
ARGSS | Citrulline + ATP + L-Aspartate => PPi + AMP + 2 H+ + L-Argininosuccinate | cytosol | 6.3.4.5 | nme:NMB2129 | -
2-(Nomega-L-arginino)succinate arginine-lyase (fumarate-forming) | L-Argininosuccinate <=> L-Arginine + Fumarate | cytosol | 4.3.2.1 | nme:NMB0637 | -
L-Aspartate ammonia-lyase | L-Aspartate <=> NH3 + Fumarate | cytosol | 3.5.1.38, 4.3.1.1 | nmp:NMBB_1375 | -
L-ASPARTATE-OXIDASE-RXN | H2O + O2 + L-Aspartate => NH3 + H2O2 + Oxaloacetate | cytosol | 1.4.3.16, 1.4.3.2 | nmp:NMBB_0431 | -

Subsystem: Alanine, aspartate and glutamate metabolism